Shewanella_baltica_S32_bc27_testmultiplegenomes (TheMEMOLab/SalmonMicrobialGenomeAtlas_SMGA): Glutamate metabolism
Organism: Shewanella baltica
10 reactions and 21 genes.

reaction | equation | compartment | EC | gene rule | PMID
GLUR: glutamate racemase | D-Glutamate ⇌ L-glutamate | cytosol | 5.1.1.3 | Shewanella_baltica_S32_bc27__testmultiplegenomes.RAST.CDS.192 | -
ALATA_L: L-Alanine Transaminase | 2-Oxoglutarate + L-alanine ⇌ L-glutamate + Pyruvate | cytosol | 2.6.1.2 | Shewanella_baltica_S32_bc27__testmultiplegenomes.RAST.CDS.2115 | -
GLNS: Glutamine Synthetase | ATP + L-glutamate + Ammonium → ADP + L-glutamine + proton + hydrogenphosphate | cytosol | 6.3.1.2 | Shewanella_baltica_S32_bc27__testmultiplegenomes.RAST.CDS.322 or Shewanella_baltica_S32_bc27__testmultiplegenomes.RAST.CDS.2118 | -
GLUN: glutaminase | L-glutamine + Water → L-glutamate + Ammonium | cytosol | 1.4.1.13, 1.4.7.1, 3.5.1.2 | Shewanella_baltica_S32_bc27__testmultiplegenomes.RAST.CDS.1343 or Shewanella_baltica_S32_bc27__testmultiplegenomes.RAST.CDS.3495 or Shewanella_baltica_S32_bc27__testmultiplegenomes.RAST.CDS.3496 | -
GLUDC: Glutamate Decarboxylase | L-glutamate + proton → 4-Aminobutanoate + Carbon dioxide | cytosol | 4.1.1.15 | Shewanella_baltica_S32_bc27__testmultiplegenomes.RAST.CDS.1603 | -
GLUDxi: glutamate dehydrogenase (NAD) | L-glutamate + Water + Nicotinamide adenine dinucleotide → 2-Oxoglutarate + proton + Nicotinamide adenine dinucleotide - reduced + Ammonium | cytosol | 1.4.1.2, 1.4.1.3, 1.4.1.4 | Shewanella_baltica_S32_bc27__testmultiplegenomes.RAST.CDS.2538 | -
GLUDy: glutamate dehydrogenase (NADP) | L-glutamate + Water + Nicotinamide adenine dinucleotide phosphate ⇌ 2-Oxoglutarate + proton + Nicotinamide adenine dinucleotide phosphate - reduced + Ammonium | cytosol | 1.4.1.13, 1.4.1.3, 1.4.1.4 | (Shewanella_baltica_S32_bc27__testmultiplegenomes.RAST.CDS.285 or Shewanella_baltica_S32_bc27__testmultiplegenomes.RAST.CDS.4153 or Shewanella_baltica_S32_bc27__testmultiplegenomes.RAST.CDS.738 or Shewanella_baltica_S32_bc27__testmultiplegenomes.RAST.CDS.1696 or Shewanella_baltica_S32_bc27__testmultiplegenomes.RAST.CDS.4152 or Shewanella_baltica_S32_bc27__testmultiplegenomes.RAST.CDS.1218 or Shewanella_baltica_S32_bc27__testmultiplegenomes.RAST.CDS.3149 or Shewanella_baltica_S32_bc27__testmultiplegenomes.RAST.CDS.4248 or Shewanella_baltica_S32_bc27__testmultiplegenomes.RAST.CDS.378 or Shewanella_baltica_S32_bc27__testmultiplegenomes.RAST.CDS.3488) or Shewanella_baltica_S32_bc27__testmultiplegenomes.RAST.CDS.1217 | -
GLUOX: L-Glutamate:NADP+ oxidoreductase (transaminating) | 2 L-glutamate + Nicotinamide adenine dinucleotide phosphate ⇌ 2-Oxoglutarate + L-glutamine + proton + Nicotinamide adenine dinucleotide phosphate - reduced | cytosol | - | Shewanella_baltica_S32_bc27__testmultiplegenomes.RAST.CDS.1217 and (Shewanella_baltica_S32_bc27__testmultiplegenomes.RAST.CDS.3149 or Shewanella_baltica_S32_bc27__testmultiplegenomes.RAST.CDS.1218 or Shewanella_baltica_S32_bc27__testmultiplegenomes.RAST.CDS.4248 or Shewanella_baltica_S32_bc27__testmultiplegenomes.RAST.CDS.3488 or Shewanella_baltica_S32_bc27__testmultiplegenomes.RAST.CDS.378 or Shewanella_baltica_S32_bc27__testmultiplegenomes.RAST.CDS.738 or Shewanella_baltica_S32_bc27__testmultiplegenomes.RAST.CDS.285 or Shewanella_baltica_S32_bc27__testmultiplegenomes.RAST.CDS.4153 or Shewanella_baltica_S32_bc27__testmultiplegenomes.RAST.CDS.1696 or Shewanella_baltica_S32_bc27__testmultiplegenomes.RAST.CDS.4152) | -
P5CDy: (S)-1-pyrroline-5-carboxylate:NADP+ oxidoreductase | 1-Pyrroline-5-carboxylate + 2 Water + Nicotinamide adenine dinucleotide phosphate ⇌ L-glutamate + proton + Nicotinamide adenine dinucleotide phosphate - reduced | cytosol | - | Shewanella_baltica_S32_bc27__testmultiplegenomes.RAST.CDS.866 | -
PUTA3: 1-pyrroline-5-carboxylate dehydrogenase | L-Glutamate 5-semialdehyde + Water + Nicotinamide adenine dinucleotide → L-glutamate + 2 proton + Nicotinamide adenine dinucleotide - reduced | cytosol | 1.2.1.88, 1.5.1.12 | Shewanella_baltica_S32_bc27__testmultiplegenomes.RAST.CDS.866 | -